One subsystem of SRR9220210.asm1 (Gibbons-Lab/2021_microbiome_course_data), a genome-scale metabolic model of an organism or community that the file does not name: 53 reactions and 61 genes.
The model file names no subsystems; reactions are grouped by the subsystem or pathway that their identifiers have in BiGG, VMH, KEGG or MetaCyc, so a group may be only a fragment of its pathway.

1. Cuprous Oxidase (Cu+1), EC 1.16.3
   4 Cu+ + 4 H+ + O2 -> 4 Copper + 2 H2O  (periplasm)
   Genes: k141_113_17
   Rhea 30083, 30084; MetaNetX MNXR96948

2. Copper (Cu+2) ABC transporter (periplasm), EC 3.6.3.4
   ATP [cytosol] + Copper [cytosol] + H2O [cytosol] -> ADP [cytosol] + Copper [periplasm] + H+ [cytosol] + Phosphate [cytosol]
   Genes: k141_14_20 or k141_14_25 or k141_17_4
   Rhea 10376, 10377; MetaNetX MNXR96950

3. FMNH2-dependent monooxygenase (methanesulfonate), EC 1.14.14.34, 1.14.14.5
   Reduced FMN + Methanesulfonate + O2 -> Formaldehyde + FMN C17H19N4O9P + H2O + H+ + Sulfite  (cytosol)
   Rhea 29307, 29308; KEGG R10206; MetaNetX MNXR99487

4. Iron transport from ferric-dicitrate via ABC system (periplasm)
   ATP [cytosol] + Fe(III)dicitrate [periplasm] + H2O [cytosol] -> ADP [cytosol] + 2 Citrate [cytosol] + Iron (Fe3+) [cytosol] + H+ [cytosol] + Phosphate [cytosol]
   Genes: k141_138_6 or k141_213_23 or k141_229_19 or (k141_229_19 and k141_229_21) or (k141_175_6 and k141_175_7 and k141_175_8)
   MetaNetX MNXR99508

5. Fe-enterobactin transport via ABC system (periplasm), EC 3.6.3.34
   ATP [cytosol] + Fe-enterobactin [periplasm] + H2O [cytosol] -> ADP [cytosol] + Fe-enterobactin [cytosol] + H+ [cytosol] + Phosphate [cytosol]
   Genes: (k141_175_7 and k141_175_8) or (k141_175_6 and k141_175_7 and k141_175_8)
   MetaNetX MNXR99546

6. Fe-enterobactin reduction (Fe(III)-unloading)
   2 Fe-enterobactin + Reduced riboflavin -> 2 Enterochelin + 2 Fe2+ + 2 H+ + Riboflavin C17H20N4O6  (cytosol)
   MetaNetX MNXR99545

7. Iron (Fe+2) transport out via proton antiport (periplasm)
   Fe2+ [cytosol] + H+ [periplasm] -> Fe2+ [periplasm] + H+ [cytosol]
   Genes: k141_149_22 or k141_165_21
   Rhea 29439, 29440; MetaNetX MNXR99506

8. Iron (II) transport via ABC system (periplasm)
   ATP [cytosol] + Fe2+ [periplasm] + H2O [cytosol] -> ADP [cytosol] + Fe2+ [cytosol] + H+ [cytosol] + Phosphate [cytosol]
   Genes: k141_213_15 or (k141_132_3 and k141_216_14 and k141_216_15)
   MetaNetX MNXR99504

9. Ferroxidase, EC 1.16.3.1
   4 Fe2+ + 4 H+ + O2 -> 4 Iron (Fe3+) + 2 H2O  (cytosol)
   Genes: k141_199_2
   Rhea 11148, 11149; KEGG R00078; MetaNetX MNXR99561

10. Iron (II) transport in via proton symport (periplasm)
   Fe2+ [periplasm] + H+ [periplasm] -> Fe2+ [cytosol] + H+ [cytosol]
   Genes: k141_132_4 or k141_168_45
   Rhea 29579, 29580; MetaNetX MNXR99501

11. Ferroxidase, EC 1.16.3.1
   4 Fe2+ + 4 H+ + O2 -> 4 Iron (Fe3+) + 2 H2O  (periplasm)
   Genes: k141_113_17
   Rhea 11148, 11149; KEGG R00078; MetaNetX MNXR99561

12. Iron (III) transport via ABC system (periplasm to cytoplasm), EC 3.6.3.30
   ATP [cytosol] + Iron (Fe3+) [periplasm] + H2O [cytosol] -> ADP [cytosol] + Iron (Fe3+) [cytosol] + H+ [cytosol] + Phosphate [cytosol]
   Genes: k141_179_84
   Rhea 12332, 12333; MetaNetX MNXR99525

13. Enterochelin transport (secretion periplasm)
   Enterochelin [periplasm] + H+ [periplasm] -> Enterochelin [extracellular space] + H+ [cytosol]
   MetaNetX MNXR99548

14. Hydrogen sulfide oxidation
   Hydrogen sulfide + 2 O2 -> 2 H+ + Sulfate  (cytosol)
   Genes: none (spontaneous)
   MetaNetX MNXR100493

15. Mercury (Hg+2) ABC transporter (periplasm)
   ATP [cytosol] + H2O [cytosol] + Mercury charged 2 [cytosol] -> ADP [cytosol] + H+ [cytosol] + Mercury charged 2 [periplasm] + Phosphate [cytosol]
   Genes: k141_14_25 or k141_17_4
   MetaNetX MNXR100623

16. Mercury (Hg+2) transport out via proton antiport (periplasm)
   H+ [periplasm] + Mercury charged 2 [cytosol] -> H+ [cytosol] + Mercury charged 2 [periplasm]
   Genes: k141_149_22 or k141_165_21
   MetaNetX MNXR100624

17. Magnesium (Mg+2) ABC transporter (ubtake, periplasm), EC 3.6.3.2
   ATP [cytosol] + H2O [cytosol] + Magnesium [periplasm] -> ADP [cytosol] + H+ [cytosol] + Magnesium [cytosol] + Phosphate [cytosol]
   Genes: k141_213_47 or k141_27_39 or k141_90_7
   Rhea 10260, 10261; MetaNetX MNXR101505

18. Nitrious oxide transport (diffusion)
   Nitrous oxide [periplasm] <-> Nitrous oxide [cytosol]
   Genes: none (spontaneous)
   MetaNetX MNXR101797

19. Sodium transport out via proton antiport (cytoplasm to periplasm)
   H+ [periplasm] + Sodium [cytosol] -> H+ [cytosol] + Sodium [periplasm]
   Genes: k141_200_60 or k141_27_45
   Rhea 29419, 29420; MetaNetX MNXR101803

20. Ammonia reversible transport (periplasm)
   Ammonium [periplasm] <-> Ammonium [cytosol]
   Genes: none (spontaneous)
   Rhea 28747, 28748; MetaNetX MNXR101950

21. O2 transport via diffusion (periplasm)
   O2 [periplasm] <-> O2 [cytosol]
   Genes: none (spontaneous)
   MetaNetX MNXR102090

22. Phosphate transport via ABC system (uptake, periplasm), EC 3.6.3.27
   ATP [cytosol] + H2O [cytosol] + Phosphate [periplasm] -> ADP [cytosol] + H+ [cytosol] + 2 Phosphate [cytosol]
   Genes: k141_168_27 or (k141_168_24 and k141_168_27) or (k141_168_24 and k141_168_25 and k141_168_27) or (k141_14_9 and k141_168_24 and k141_168_26 and k141_168_27)
   Rhea 24440, 24441; MetaNetX MNXR102870

23. Salmochelin S4 Fe III transport via ABC system periplasm
   ATP [cytosol] + H2O [cytosol] + Salmochelin-S4-Fe-III [periplasm] -> ADP [cytosol] + H+ [cytosol] + Phosphate [cytosol] + Salmochelin-S4-Fe-III [cytosol]
   Genes: (k141_175_7 and k141_175_8) or (k141_175_6 and k141_175_7 and k141_175_8)
   MetaNetX MNXR104256

24. Salmochelin S4 Fe III reduction Fe III unloading
   Reduced riboflavin + 2 Salmochelin-S4-Fe-III -> 2 Fe2+ + 4 H+ + Riboflavin C17H20N4O6 + 2 Salmochelin-S4  (cytosol)
   MetaNetX MNXR104255

25. Salmochelin S4 transport secretion periplasm
   H+ [periplasm] + Salmochelin-S4 [periplasm] -> H+ [cytosol] + Salmochelin-S4 [extracellular space]
   MetaNetX MNXR104261

26. Selenite transport via diffusion, cytosol
   Selenite [extracellular space] <-> Selenite [cytosol]
   Rhea 34891, 34892; MetaNetX MNXR104325

27. Selenatenate transport via ABC system (periplasm)
   ATP [cytosol] + H2O [cytosol] + Selenate [periplasm] -> ADP [cytosol] + H+ [cytosol] + Phosphate [cytosol] + Selenate [cytosol]
   Genes: k141_179_136 or k141_98_55 or (k141_120_23 and k141_135_28 and k141_193_61)

28. SELt
   Selenate [extracellular space] <-> Selenate [cytosol]

29. Selenate transport via proton symport (periplasm)
   2 H+ [periplasm] + Selenate [periplasm] -> 2 H+ [cytosol] + Selenate [cytosol]
   Genes: k141_120_23 and k141_135_28 and k141_193_61
   MetaNetX MNXR104328

30. Selenite ABC transporter (periplasm)
   ATP [cytosol] + H2O [cytosol] + Selenite [periplasm] -> ADP [cytosol] + H+ [cytosol] + Phosphate [cytosol] + Selenite [cytosol]
   Genes: k141_120_23 and k141_135_28 and k141_193_61

31. Selenite transport via proton symport (periplasm)
   H+ [periplasm] + Selenite [periplasm] -> H+ [cytosol] + Selenite [cytosol]
   Genes: k141_120_23 and k141_135_28 and k141_193_61
   MetaNetX MNXR104445

32. Sulfate transport in via proton symport (periplasm to cytoplasm)
   H+ [periplasm] + Sulfate [periplasm] -> H+ [cytosol] + Sulfate [cytosol]
   Genes: k141_128_17
   Rhea 28574, 28575; MetaNetX MNXR104466

33. Sulfate transport via ABC system (periplasm), EC 3.6.3.25
   ATP [cytosol] + H2O [cytosol] + Sulfate [periplasm] -> ADP [cytosol] + H+ [cytosol] + Phosphate [cytosol] + Sulfate [cytosol]
   Genes: k141_128_3 or k141_230_26 or k141_98_55 or (k141_120_23 and k141_135_28) or (k141_120_23 and k141_193_61) or (k141_135_27 and k141_213_12) or (k141_200_43 and k141_230_26) or (k141_120_23 and k141_135_28 and k141_193_61)
   Rhea 10192, 10193; MetaNetX MNXR104655

34. Thiosulfate transport via ABC system (periplasm), EC 3.6.3.25
   ATP [cytosol] + H2O [cytosol] + Thiosulfate [periplasm] -> ADP [cytosol] + H+ [cytosol] + Phosphate [cytosol] + Thiosulfate [cytosol]
   Genes: k141_128_3 or k141_98_55 or (k141_120_23 and k141_135_28) or (k141_120_23 and k141_193_61) or (k141_120_23 and k141_135_28 and k141_193_61)
   Rhea 29871, 29872; MetaNetX MNXR104964

35. Cadmium (Cd+2) ABC transporter (periplasm), EC 3.6.3.3, 3.6.3.46
   ATP [cytosol] + Cadmium [cytosol] + H2O [cytosol] -> ADP [cytosol] + Cadmium [periplasm] + H+ [cytosol] + Phosphate [cytosol]
   Genes: k141_14_25 or k141_17_4
   Rhea 12132, 12133; MetaNetX MNXR96495

36. Cadmium (+2) transport in via permease (no H+)
   Cadmium [periplasm] -> Cadmium [cytosol]
   Rhea 28707, 28708; MetaNetX MNXR96499

37. Cadmium (Cd+2) transport out via proton antiport (periplasm)
   Cadmium [cytosol] + H+ [periplasm] -> Cadmium [periplasm] + H+ [cytosol]
   Genes: k141_149_22 or k141_165_21
   Rhea 28739, 28740; MetaNetX MNXR96497

38. Chloride transport out via proton antiport (2:1) (periplasm)
   2 Chloride [cytosol] + H+ [periplasm] -> 2 Chloride [periplasm] + H+ [cytosol]
   Genes: k141_92_18
   Rhea 29567, 29568; MetaNetX MNXR96796

39. Chloride ion transport in via diffusion (periplasm)
   Chloride [periplasm] -> Chloride [cytosol]

40. Cobalt (Co+2) ABC transporter (periplasm)
   ATP [cytosol] + Co2+ [cytosol] + H2O [cytosol] -> ADP [cytosol] + Co2+ [periplasm] + H+ [cytosol] + Phosphate [cytosol]
   Genes: k141_14_25 or k141_178_76 or k141_17_4 or (k141_179_97 and k141_229_41 and k141_229_43)
   Rhea 32779, 32780; MetaNetX MNXR96819

41. Cobalt II transport via ABC system periplasm I
   ATP [cytosol] + Co2+ [periplasm] + H2O [cytosol] -> ADP [cytosol] + Co2+ [cytosol] + H+ [cytosol] + Phosphate [cytosol]
   Genes: k141_229_42 or k141_63_8 or (k141_179_97 and k141_229_41 and k141_229_43)
   Rhea 32779, 32780; MetaNetX MNXR96862

42. Cobalt (Co+2) transport out via proton antiport (periplasm)
   Co2+ [cytosol] + H+ [periplasm] -> Co2+ [periplasm] + H+ [cytosol]
   Genes: k141_149_22 or k141_165_21
   MetaNetX MNXR96820

43. Potassium ABC transporter (periplasm), EC 3.6.3.10, 3.6.3.12
   ATP [cytosol] + H2O [cytosol] + Potassium [periplasm] -> ADP [cytosol] + H+ [cytosol] + Potassium [cytosol] + Phosphate [cytosol]
   Genes: k141_179_47
   Rhea 16777, 16778; MetaNetX MNXR100657

44. Potassium transport out via proton antiport (periplasm)
   H+ [periplasm] + Potassium [cytosol] -> H+ [cytosol] + Potassium [periplasm]
   Genes: k141_200_60
   Rhea 29467, 29468; MetaNetX MNXR100939

45. Potassium transport in via proton symport (periplasm)
   H+ [periplasm] + Potassium [periplasm] -> H+ [cytosol] + Potassium [cytosol]
   Genes: k141_94_40 or k141_98_33
   Rhea 28490, 28491; MetaNetX MNXR100951

46. Manganese (Mn+2) transport out via proton antiport (periplasm)
   H+ [periplasm] + Manganese [cytosol] -> H+ [cytosol] + Manganese [periplasm]
   Genes: k141_149_22 or k141_165_21
   MetaNetX MNXR101669

47. Manganese Mn2 transport via ABC system periplasm, EC 3.6.3.35
   ATP [cytosol] + H2O [cytosol] + Manganese [periplasm] -> ADP [cytosol] + H+ [cytosol] + Manganese [cytosol] + Phosphate [cytosol]
   Genes: (k141_86_17 and k141_86_18) or (k141_132_1 and k141_132_3 and k141_216_14) or (k141_132_2 and k141_132_3 and k141_216_15) or (k141_132_3 and k141_216_14 and k141_216_15) or (k141_86_16 and k141_86_17 and k141_86_18)
   Rhea 17365, 17366; MetaNetX MNXR101680

48. Nickle (Ni+2) ABC transporter (periplasm), EC 3.6.3.24
   ATP [cytosol] + H2O [cytosol] + Nickel [cytosol] -> ADP [cytosol] + H+ [cytosol] + Nickel [periplasm] + Phosphate [cytosol]
   Genes: k141_14_25 or k141_17_4
   Rhea 15557, 15558; MetaNetX MNXR101955

49. Nickel transport via ABC system (uptake, periplasm), EC 3.6.3.24
   ATP [cytosol] + H2O [cytosol] + Nickel [periplasm] -> ADP [cytosol] + H+ [cytosol] + Nickel [cytosol] + Phosphate [cytosol]
   Genes: k141_229_30 or k141_229_43 or k141_27_39 or k141_48_11 or (k141_135_34 and k141_229_30 and k141_48_11) or (k141_179_97 and k141_229_41 and k141_229_43)
   Rhea 15557, 15558; MetaNetX MNXR101959

50. Nickle (Ni+2) transport out via proton antiport (periplasm)
   H+ [periplasm] + Nickel [cytosol] -> H+ [cytosol] + Nickel [periplasm]
   Genes: k141_149_22 or k141_165_21
   MetaNetX MNXR101956

51. Zinc (Zn+2) ABC transporter, efflux (periplasm), EC 3.6.3.5
   ATP [cytosol] + H2O [cytosol] + Zinc [cytosol] -> ADP [cytosol] + H+ [cytosol] + Phosphate [cytosol] + Zinc [periplasm]
   Genes: k141_14_25 or k141_178_76 or k141_17_4
   Rhea 20621, 20622; MetaNetX MNXR105277

52. Zinc (Zn+2) transport via ABC system (periplasm), EC 3.6.3.5
   ATP [cytosol] + H2O [cytosol] + Zinc [periplasm] -> ADP [cytosol] + H+ [cytosol] + Phosphate [cytosol] + Zinc [cytosol]
   Genes: k141_86_18 or (k141_132_3 and k141_216_14) or (k141_132_3 and k141_86_18) or (k141_213_23 and k141_86_18) or (k141_216_13 and k141_86_18) or (k141_86_17 and k141_86_18) or (k141_86_16 and k141_86_17 and k141_86_18)
   Rhea 29795, 29796; MetaNetX MNXR105281

53. Zinc (Zn+2) transport out via proton antiport (periplasm)
   H+ [periplasm] + Zinc [cytosol] -> H+ [cytosol] + Zinc [periplasm]
   Genes: k141_149_22 or k141_165_21
   Rhea 28839, 28840; MetaNetX MNXR105278

Genes: k141_14_25, k141_17_4, k141_149_22, k141_165_21, k141_92_18, k141_178_76, k141_179_97, k141_229_41, k141_229_43, k141_113_17, k141_14_20, k141_229_42, k141_63_8, k141_213_15, k141_132_3, k141_216_14, k141_216_15, k141_132_4, k141_168_45, k141_138_6, k141_213_23, k141_229_19, k141_229_21, k141_175_6, k141_175_7, k141_175_8, k141_179_84, k141_199_2, k141_179_47, k141_94_40, k141_98_33, k141_200_60, k141_213_47, k141_27_39, k141_90_7, k141_86_17, k141_86_18, k141_132_1, k141_132_2, k141_86_16, k141_27_45, k141_229_30, k141_48_11, k141_135_34, k141_168_27, k141_168_24, k141_168_25, k141_14_9, k141_168_26, k141_179_136, k141_98_55, k141_120_23, k141_135_28, k141_193_61, k141_128_17, k141_128_3, k141_230_26, k141_135_27, k141_213_12, k141_200_43, k141_216_13

Subsystem: Inorganic Ion Transport and Metabolism